Pathway: Acarbose and validamycin biosynthesis - Alteromonas mediterranea DE
KEGG pathway amc00525
Organism: Alteromonas mediterranea DE (Prokaryotes > Bacteria > other Gammaproteobacteria > Alteromonas)
Projected from a reference pathway through KEGG orthologs, so not all of it need apply to this organism.
Only part of this genome's gene assignments is listed here.
Class: Metabolism > Biosynthesis of other secondary metabolites

Reactions
- D-Glucose 1-phosphate => dTDP-glucose. dTTP + D-Glucose 1-phosphate <=> Diphosphate + dTDP-glucose (R02328, EC 2.7.7.24). Catalysed by glucose-1-phosphate thymidylyltransferase: MADE_1013815.
- dTDP-glucose => dTDP-4-oxo-6-deoxy-D-glucose. dTDP-glucose <=> dTDP-4-oxo-6-deoxy-D-glucose + H2O (R06513, EC 4.2.1.46). Catalysed by dTDP-glucose 4,6-dehydratase: MADE_1013800.
